AGORA2 Escherichia coli PA28: Transport, periplasmatic (part 3 of 6)
Organism: Escherichia coli PA28
1132 reactions.

reaction | equation | compartment | EC | gene rule | PMID
Copper export via ATPase, periplasmatic | ATP [cytosol] + Cu2+ [cytosol] + H2O [cytosol] → ADP [cytosol] + Cu2+ [periplasm] + H+ [cytosol] + phosphate [cytosol] | several | - | - | -
cerivastatin-M1-glucuronide diffusion extracellular to periplasm | cerivastatin-M1-glucuronide [extracellular space] ⇌ cerivastatin-M1-glucuronide [periplasm] | several | - | - | -
Glucuronate transport in via proton symport cerivastatin-M1-glucuronide, periplasmatic | cerivastatin-M1-glucuronide [periplasm] + H+ [periplasm] → cerivastatin-M1-glucuronide [cytosol] + H+ [cytosol] | several | - | - | -
cerivastatin-M23-glucuronide diffusion extracellular to periplasm | cerivastatin-M23-glucuronide [extracellular space] ⇌ cerivastatin-M23-glucuronide [periplasm] | several | - | - | -
Glucuronate transport in via proton symport cerivastatin-M23-glucuronide, periplasmatic | cerivastatin-M23-glucuronide [periplasm] + H+ [periplasm] → cerivastatin-M23-glucuronide [cytosol] + H+ [cytosol] | several | - | - | -
Cyanate diffusion extracellular to periplasm | Cyanate [extracellular space] ⇌ Cyanate [periplasm] | several | - | - | -
Cyanate transport via proton symport, periplasmatic | Cyanate [periplasm] + H+ [periplasm] → Cyanate [cytosol] + H+ [cytosol] | several | - | - | -
Cytidine diffusion extracellular to periplasm | Cytidine [extracellular space] ⇌ Cytidine [periplasm] | several | - | - | -
cytidine transport in via proton symport, periplasmatic | Cytidine [periplasm] + H+ [periplasm] → Cytidine [cytosol] + H+ [cytosol] | several | - | - | -
Cytidine Transport in via Sodium Symport, periplasmatic | Cytidine [periplasm] + Sodium [periplasm] → Cytidine [cytosol] + Sodium [cytosol] | several | - | - | -
Clonazepam diffusion extracellular to periplasm | Clonazepam [extracellular space] ⇌ Clonazepam [periplasm] | several | - | - | -
Deaminated Amiodarone Glucuronide (M14) diffusion extracellular to periplasm | Deaminated Amiodarone Glucuronide (M14) [extracellular space] ⇌ Deaminated Amiodarone Glucuronide (M14) [periplasm] | several | - | - | -
Glucuronate transport in via proton symport Deaminated Amiodarone Glucuronide (M14), periplasmatic | Deaminated Amiodarone Glucuronide (M14) [periplasm] + H+ [periplasm] → Deaminated Amiodarone Glucuronide (M14) [cytosol] + H+ [cytosol] | several | - | - | -
beta-glucuronidase reaction product export Deaminated Amiodarone (M5), periplasmatic | Deaminated Amiodarone (M5) [cytosol] → Deaminated Amiodarone (M5) [periplasm] | several | - | - | -
Deaminated Amiodarone (M5) diffusion extracellular to periplasm | Deaminated Amiodarone (M5) [extracellular space] ⇌ Deaminated Amiodarone (M5) [periplasm] | several | - | - | -
2-deoxyadenosine diffusion extracellular to periplasm | 2-deoxyadenosine [extracellular space] ⇌ 2-deoxyadenosine [periplasm] | several | - | - | -
deoxyadenosine transport in via proton symport reversible, periplasmatic | 2-deoxyadenosine [periplasm] + H+ [periplasm] ⇌ 2-deoxyadenosine [cytosol] + H+ [cytosol] | several | - | - | -
Diclofenac Acyl Glucuronide diffusion extracellular to periplasm | Diclofenac Acyl Glucuronide [extracellular space] ⇌ Diclofenac Acyl Glucuronide [periplasm] | several | - | - | -
Glucuronate transport in via proton symport Diclofenac Acyl Glucuronide, periplasmatic | Diclofenac Acyl Glucuronide [periplasm] + H+ [periplasm] → Diclofenac Acyl Glucuronide [cytosol] + H+ [cytosol] | several | - | - | -
beta-glucuronidase reaction product export Diclofenac, periplasmatic | Diclofenac [cytosol] → Diclofenac [periplasm] | several | - | - | -
Diclofenac diffusion extracellular to periplasm | Diclofenac [extracellular space] ⇌ Diclofenac [periplasm] | several | - | - | -
Deoxycytidine diffusion extracellular to periplasm | Deoxycytidine [extracellular space] ⇌ Deoxycytidine [periplasm] | several | - | - | -
deoxycytidine transport in via proton symport reversible, periplasmatic | Deoxycytidine [periplasm] + H+ [periplasm] ⇌ Deoxycytidine [cytosol] + H+ [cytosol] | several | - | - | -
Di-N-Desethylamiodarone Glucuronide Conjugate (DDEA_Glc)  diffusion extracellular to periplasm | Di-N-Desethylamiodarone Glucuronide Conjugate (DDEA_Glc) [extracellular space] ⇌ Di-N-Desethylamiodarone Glucuronide Conjugate (DDEA_Glc) [periplasm] | several | - | - | -
Glucuronate transport in via proton symport Di-N-Desethylamiodarone Glucuronide Conjugate (DDEA_Glc), periplasmatic | Di-N-Desethylamiodarone Glucuronide Conjugate (DDEA_Glc) [periplasm] + H+ [periplasm] → Di-N-Desethylamiodarone Glucuronide Conjugate (DDEA_Glc) [cytosol] + H+ [cytosol] | several | - | - | -
beta-glucuronidase reaction product export Di-N-Desethylamiodarone (DDEA), periplasmatic | Di-N-Desethylamiodarone (DDEA) [cytosol] → Di-N-Desethylamiodarone (DDEA) [periplasm] | several | - | - | -
Di-N-Desethylamiodarone (DDEA)  diffusion extracellular to periplasm | Di-N-Desethylamiodarone (DDEA) [extracellular space] ⇌ Di-N-Desethylamiodarone (DDEA) [periplasm] | several | - | - | -
Desmethylastemozole Glucuronide diffusion extracellular to periplasm | Desmethylastemozole Glucuronide [extracellular space] ⇌ Desmethylastemozole Glucuronide [periplasm] | several | - | - | -
Glucuronate transport in via proton symport Desmethylastemozole Glucuronide, periplasmatic | Desmethylastemozole Glucuronide [periplasm] + H+ [periplasm] → Desmethylastemozole Glucuronide [cytosol] + H+ [cytosol] | several | - | - | -
beta-glucuronidase reaction product export Desmethylastemizole, periplasmatic | Desmethylastemizole [cytosol] → Desmethylastemizole [periplasm] | several | - | - | -
Desmethylastemizole diffusion extracellular to periplasm | Desmethylastemizole [extracellular space] ⇌ Desmethylastemizole [periplasm] | several | - | - | -
Gemcitabine diffusion extracellular to periplasm | Gemcitabine [extracellular space] ⇌ Gemcitabine [periplasm] | several | - | - | -
Cytidine Deaminase (Gemcitabine), periplasmatic | Gemcitabine + H2O + H+ → 2,2-Difluorodeoxyuridine + Ammonium | periplasm | - | - | -
2,2-Difluorodeoxyuridine diffusion extracellular to periplasm | 2,2-Difluorodeoxyuridine [extracellular space] ⇌ 2,2-Difluorodeoxyuridine [periplasm] | several | - | - | -
Deoxyguanosine diffusion extracellular to periplasm | Deoxyguanosine [extracellular space] ⇌ Deoxyguanosine [periplasm] | several | - | - | -
deoxyguanosine transport in via proton symport, periplasmatic | Deoxyguanosine [periplasm] + H+ [periplasm] → Deoxyguanosine [cytosol] + H+ [cytosol] | several | - | - | -
2,3-dihydroxicinnamic acid diffusion extracellular to periplasm | 2,3-dihydroxicinnamic acid [extracellular space] ⇌ 2,3-dihydroxicinnamic acid [periplasm] | several | - | - | -
2,3-dihydroxicinnamic acid transport in via proton symport reversible, periplasmatic | 2,3-dihydroxicinnamic acid [periplasm] + H+ [periplasm] ⇌ 2,3-dihydroxicinnamic acid [cytosol] + H+ [cytosol] | several | - | - | -
3-(2,3-Dihydroxyphenyl)propanoate diffusion extracellular to periplasm | 3-(2,3-Dihydroxyphenyl)propanoate [extracellular space] ⇌ 3-(2,3-Dihydroxyphenyl)propanoate [periplasm] | several | - | - | -
3-(2,3-Dihydroxyphenyl)propanoate transport in via proton symport reversible, periplasmatic | 3-(2,3-Dihydroxyphenyl)propanoate [periplasm] + H+ [periplasm] ⇌ 3-(2,3-Dihydroxyphenyl)propanoate [cytosol] + H+ [cytosol] | several | - | - | -
Digoxin 16-Glucuronide diffusion extracellular to periplasm | Digoxin 16-Glucuronide [extracellular space] ⇌ Digoxin 16-Glucuronide [periplasm] | several | - | - | -
Glucuronate transport in via proton symport Digoxin 16-Glucuronide, periplasmatic | Digoxin 16-Glucuronide [periplasm] + H+ [periplasm] → Digoxin 16-Glucuronide [cytosol] + H+ [cytosol] | several | - | - | -
beta-glucuronidase reaction product export Digoxin, periplasmatic | Digoxin [cytosol] → Digoxin [periplasm] | several | - | - | -
Digoxin diffusion extracellular to periplasm | Digoxin [extracellular space] ⇌ Digoxin [periplasm] | several | - | - | -
Deoxyinosine diffusion extracellular to periplasm | Deoxyinosine [extracellular space] ⇌ Deoxyinosine [periplasm] | several | - | - | -
deoxyinosine transport in via proton symport, periplasmatic | Deoxyinosine [periplasm] + H+ [periplasm] → Deoxyinosine [cytosol] + H+ [cytosol] | several | - | - | -
Deleobuvir Glucuronide diffusion extracellular to periplasm | Deleobuvir Glucuronide [extracellular space] ⇌ Deleobuvir Glucuronide [periplasm] | several | - | - | -
Glucuronate transport in via proton symport Deleobuvir Glucuronide, periplasmatic | Deleobuvir Glucuronide [periplasm] + H+ [periplasm] → Deleobuvir Glucuronide [cytosol] + H+ [cytosol] | several | - | - | -
beta-glucuronidase reaction product export Deleobuvir, periplasmatic | Deleobuvir [cytosol] → Deleobuvir [periplasm] | several | - | - | -
Deleobuvir diffusion extracellular to periplasm | Deleobuvir [extracellular space] ⇌ Deleobuvir [periplasm] | several | - | - | -
Dimethylamine diffusion extracellular to periplasm | Dimethylamine [extracellular space] ⇌ Dimethylamine [periplasm] | several | - | - | -
Dimethylamine transport via proton symport, reversible, periplasmatic | Dimethylamine [periplasm] + H+ [periplasm] ⇌ Dimethylamine [cytosol] + H+ [cytosol] | several | - | - | -
Dimethyl sulfoxide diffusion extracellular to periplasm | Dimethyl sulfoxide [extracellular space] ⇌ Dimethyl sulfoxide [periplasm] | several | - | - | -
Dimethyl sulfide diffusion extracellular to periplasm | Dimethyl sulfide [extracellular space] ⇌ Dimethyl sulfide [periplasm] | several | - | - | -
beta-glucuronidase reaction product export 5-O-Desmethyl Donepezil, periplasmatic | 5-O-Desmethyl Donepezil [cytosol] → 5-O-Desmethyl Donepezil [periplasm] | several | - | - | -
5-O-Desmethyl Donepezil diffusion extracellular to periplasm | 5-O-Desmethyl Donepezil [extracellular space] ⇌ 5-O-Desmethyl Donepezil [periplasm] | several | - | - | -
beta-glucuronidase reaction product export 6-O-Desmethyldonepezil, periplasmatic | 6-O-Desmethyldonepezil [cytosol] → 6-O-Desmethyldonepezil [periplasm] | several | - | - | -
6-O-Desmethyldonepezil diffusion extracellular to periplasm | 6-O-Desmethyldonepezil [extracellular space] ⇌ 6-O-Desmethyldonepezil [periplasm] | several | - | - | -
Donepezil Metabolite M11 diffusion extracellular to periplasm | Donepezil Metabolite M11 [extracellular space] ⇌ Donepezil Metabolite M11 [periplasm] | several | - | - | -
Glucuronate transport in via proton symport Donepezil Metabolite M11, periplasmatic | Donepezil Metabolite M11 [periplasm] + H+ [periplasm] → Donepezil Metabolite M11 [cytosol] + H+ [cytosol] | several | - | - | -
Donepezil Metabolite M12 diffusion extracellular to periplasm | Donepezil Metabolite M12 [extracellular space] ⇌ Donepezil Metabolite M12 [periplasm] | several | - | - | -
Glucuronate transport in via proton symport Donepezil Metabolite M12, periplasmatic | Donepezil Metabolite M12 [periplasm] + H+ [periplasm] → Donepezil Metabolite M12 [cytosol] + H+ [cytosol] | several | - | - | -
Donepezil Metabolite M13 diffusion extracellular to periplasm | Donepezil Metabolite M13 [extracellular space] ⇌ Donepezil Metabolite M13 [periplasm] | several | - | - | -
Glucuronate transport in via proton symport Donepezil Metabolite M13, periplasmatic | Donepezil Metabolite M13 [periplasm] + H+ [periplasm] → Donepezil Metabolite M13 [cytosol] + H+ [cytosol] | several | - | - | -
Donepezil Metabolite M14 diffusion extracellular to periplasm | Donepezil Metabolite M14 [extracellular space] ⇌ Donepezil Metabolite M14 [periplasm] | several | - | - | -
Glucuronate transport in via proton symport Donepezil Metabolite M14, periplasmatic | Donepezil Metabolite M14 [periplasm] + H+ [periplasm] → Donepezil Metabolite M14 [cytosol] + H+ [cytosol] | several | - | - | -
beta-glucuronidase reaction product export Donepezil Metabolite M9, periplasmatic | Donepezil Metabolite M9 [cytosol] → Donepezil Metabolite M9 [periplasm] | several | - | - | -
Donepezil Metabolite M9 diffusion extracellular to periplasm | Donepezil Metabolite M9 [extracellular space] ⇌ Donepezil Metabolite M9 [periplasm] | several | - | - | -
Etravarine Dihydroxylated Glucuronide diffusion extracellular to periplasm | Etravarine Dihydroxylated Glucuronide [extracellular space] ⇌ Etravarine Dihydroxylated Glucuronide [periplasm] | several | - | - | -
Glucuronate transport in via proton symport Etravarine Dihydroxylated Glucuronide, periplasmatic | Etravarine Dihydroxylated Glucuronide [periplasm] + H+ [periplasm] → Etravarine Dihydroxylated Glucuronide [cytosol] + H+ [cytosol] | several | - | - | -
beta-glucuronidase reaction product export Etravarine Dihydroxylated (M4  M5  M6), periplasmatic | Etravarine Dihydroxylated (M4, M5, M6) [cytosol] → Etravarine Dihydroxylated (M4, M5, M6) [periplasm] | several | - | - | -
Etravarine Dihydroxylated (M4, M5, M6) diffusion extracellular to periplasm | Etravarine Dihydroxylated (M4, M5, M6) [extracellular space] ⇌ Etravarine Dihydroxylated (M4, M5, M6) [periplasm] | several | - | - | -
Dihydroxyvoriconazole Glucuronide diffusion extracellular to periplasm | Dihydroxyvoriconazole Glucuronide [extracellular space] ⇌ Dihydroxyvoriconazole Glucuronide [periplasm] | several | - | - | -
Glucuronate transport in via proton symport Dihydroxyvoriconazole Glucuronide, periplasmatic | Dihydroxyvoriconazole Glucuronide [periplasm] + H+ [periplasm] → Dihydroxyvoriconazole Glucuronide [cytosol] + H+ [cytosol] | several | - | - | -
beta-glucuronidase reaction product export Dihydroxyvoriconazole, periplasmatic | Dihydroxyvoriconazole [cytosol] → Dihydroxyvoriconazole [periplasm] | several | - | - | -
Dihydroxyvoriconazole diffusion extracellular to periplasm | Dihydroxyvoriconazole [extracellular space] ⇌ Dihydroxyvoriconazole [periplasm] | several | - | - | -
2-deoxy-D-ribose diffusion extracellular to periplasm | 2-deoxy-D-ribose [extracellular space] ⇌ 2-deoxy-D-ribose [periplasm] | several | - | - | -
Deoxyribose transport via ABC system, periplasmatic | ATP [cytosol] + 2-deoxy-D-ribose [periplasm] + H2O [cytosol] → ADP [cytosol] + 2-deoxy-D-ribose [cytosol] + H+ [cytosol] + phosphate [cytosol] | several | - | - | -
Deoxyuridine diffusion extracellular to periplasm | Deoxyuridine [extracellular space] ⇌ Deoxyuridine [periplasm] | several | - | - | -
deoxyuridine transport in via proton symport, periplasmatic | Deoxyuridine [periplasm] + H+ [periplasm] → Deoxyuridine [cytosol] + H+ [cytosol] | several | - | - | -
Dextrorphan O-Glucuronide diffusion extracellular to periplasm | Dextrorphan O-Glucuronide [extracellular space] ⇌ Dextrorphan O-Glucuronide [periplasm] | several | - | - | -
Glucuronate transport in via proton symport Dextrorphan O-Glucuronide, periplasmatic | Dextrorphan O-Glucuronide [periplasm] + H+ [periplasm] → Dextrorphan O-Glucuronide [cytosol] + H+ [cytosol] | several | - | - | -
beta-glucuronidase reaction product export Dextrorphan, periplasmatic | Dextrorphan [cytosol] → Dextrorphan [periplasm] | several | - | - | -
Dextrorphan diffusion extracellular to periplasm | Dextrorphan [extracellular space] ⇌ Dextrorphan [periplasm] | several | - | - | -
Efavirenz Glucuronide diffusion extracellular to periplasm | Efavirenz Glucuronide [extracellular space] ⇌ Efavirenz Glucuronide [periplasm] | several | - | - | -
Glucuronate transport in via proton symport Efavirenz Glucuronide, periplasmatic | Efavirenz Glucuronide [periplasm] + H+ [periplasm] → Efavirenz Glucuronide [cytosol] + H+ [cytosol] | several | - | - | -
beta-glucuronidase reaction product export Efavirenz, periplasmatic | Efavirenz [cytosol] → Efavirenz [periplasm] | several | - | - | -
Efavirenz diffusion extracellular to periplasm | Efavirenz [extracellular space] ⇌ Efavirenz [periplasm] | several | - | - | -
Eltrombopag Glucuronide (M2) diffusion extracellular to periplasm | Eltrombopag Glucuronide (M2) [extracellular space] ⇌ Eltrombopag Glucuronide (M2) [periplasm] | several | - | - | -
Glucuronate transport in via proton symport Eltrombopag Glucuronide (M2), periplasmatic | Eltrombopag Glucuronide (M2) [periplasm] + H+ [periplasm] → Eltrombopag Glucuronide (M2) [cytosol] + H+ [cytosol] | several | - | - | -
Eltrombopag M3 (Glucuronide Conjugate) diffusion extracellular to periplasm | Eltrombopag M3 (Glucuronide Conjugate) [extracellular space] ⇌ Eltrombopag M3 (Glucuronide Conjugate) [periplasm] | several | - | - | -
Glucuronate transport in via proton symport Eltrombopag M3 (Glucuronide Conjugate), periplasmatic | Eltrombopag M3 (Glucuronide Conjugate) [periplasm] + H+ [periplasm] → Eltrombopag M3 (Glucuronide Conjugate) [cytosol] + H+ [cytosol] | several | - | - | -
Eltrombopag M4 (Glucuronide Conjugate) diffusion extracellular to periplasm | Eltrombopag M4 (Glucuronide Conjugate) [extracellular space] ⇌ Eltrombopag M4 (Glucuronide Conjugate) [periplasm] | several | - | - | -
Glucuronate transport in via proton symport Eltrombopag M4 (Glucuronide Conjugate), periplasmatic | Eltrombopag M4 (Glucuronide Conjugate) [periplasm] + H+ [periplasm] → Eltrombopag M4 (Glucuronide Conjugate) [cytosol] + H+ [cytosol] | several | - | - | -
beta-glucuronidase reaction product export Eltrombopag, periplasmatic | Eltrombopag [cytosol] → Eltrombopag [periplasm] | several | - | - | -
Eltrombopag diffusion extracellular to periplasm | Eltrombopag [extracellular space] ⇌ Eltrombopag [periplasm] | several | - | - | -
17beta-estradiol 3-glucosiduronic acid diffusion extracellular to periplasm | 17beta-estradiol 3-glucosiduronic acid [extracellular space] ⇌ 17beta-estradiol 3-glucosiduronic acid [periplasm] | several | - | - | -
Glucuronate transport in via proton symport estradiol-17-glucuronide, periplasmatic | 17beta-estradiol 3-glucosiduronic acid [periplasm] + H+ [periplasm] → 17beta-estradiol 3-glucosiduronic acid [cytosol] + H+ [cytosol] | several | - | - | -
beta-glucuronidase reaction product export estradiol, periplasmatic | Estradiol c [cytosol] → Estradiol c [periplasm] | several | - | - | -
estradiol diffusion extracellular to periplasm | Estradiol c [extracellular space] ⇌ Estradiol c [periplasm] | several | - | - | -
16-Glucuronide-estriol diffusion extracellular to periplasm | 16-Glucuronide-estriol [extracellular space] ⇌ 16-Glucuronide-estriol [periplasm] | several | - | - | -
Glucuronate transport in via proton symport estriol-16-glucuronide, periplasmatic | 16-Glucuronide-estriol [periplasm] + H+ [periplasm] → 16-Glucuronide-estriol [cytosol] + H+ [cytosol] | several | - | - | -
beta-glucuronidase reaction product export estriol, periplasmatic | Estriol c [cytosol] → Estriol c [periplasm] | several | - | - | -
estriol diffusion extracellular to periplasm | Estriol c [extracellular space] ⇌ Estriol c [periplasm] | several | - | - | -
estrone 3-glucosiduronic acid diffusion extracellular to periplasm | estrone 3-glucosiduronic acid [extracellular space] ⇌ estrone 3-glucosiduronic acid [periplasm] | several | - | - | -
Glucuronate transport in via proton symport Estrone-3-glucuronide, periplasmatic | estrone 3-glucosiduronic acid [periplasm] + H+ [periplasm] → estrone 3-glucosiduronic acid [cytosol] + H+ [cytosol] | several | - | - | -
estrone diffusion extracellular to periplasm | Estrone cytosol [extracellular space] ⇌ Estrone cytosol [periplasm] | several | - | - | -
beta-glucuronidase reaction product export estrone, periplasmatic | Estrone cytosol [cytosol] → Estrone cytosol [periplasm] | several | - | - | -
etha[c] diffusion extracellular to periplasm | Ethanolamine [extracellular space] ⇌ Ethanolamine [periplasm] | several | - | - | -
Ethanolamine transport in via proton symport, periplasmatic | Ethanolamine [periplasm] + H+ [periplasm] → Ethanolamine [cytosol] + H+ [cytosol] | several | - | - | -
ethanesulfonate diffusion extracellular to periplasm | ethanesulfonate [extracellular space] ⇌ ethanesulfonate [periplasm] | several | - | - | -
ethanesulfonate transport via ABC system, periplasmatic | ATP [cytosol] + ethanesulfonate [periplasm] + H2O [cytosol] → ADP [cytosol] + ethanesulfonate [cytosol] + H+ [cytosol] + phosphate [cytosol] | several | - | - | -
ethanol diffusion extracellular to periplasm | Ethanol [extracellular space] ⇌ Ethanol [periplasm] | several | - | - | -
ethanol reversible transport via proton symport, periplasmatic | Ethanol [periplasm] + H+ [periplasm] ⇌ Ethanol [cytosol] + H+ [cytosol] | several | - | - | -
Ezetimibe Glucuronide diffusion extracellular to periplasm | Ezetimibe Glucuronide [extracellular space] ⇌ Ezetimibe Glucuronide [periplasm] | several | - | - | -
Glucuronate transport in via proton symport Ezetimibe Glucuronide, periplasmatic | Ezetimibe Glucuronide [periplasm] + H+ [periplasm] → Ezetimibe Glucuronide [cytosol] + H+ [cytosol] | several | - | - | -
beta-glucuronidase reaction product export Ezetimibe, periplasmatic | Ezetimibe [cytosol] → Ezetimibe [periplasm] | several | - | - | -
Ezetimibe diffusion extracellular to periplasm | Ezetimibe [extracellular space] ⇌ Ezetimibe [periplasm] | several | - | - | -
formaldehyde diffusion extracellular to periplasm | formaldehyde [extracellular space] ⇌ formaldehyde [periplasm] | several | - | - | -
Free Diffusion, periplasmatic | formaldehyde [periplasm] ⇌ formaldehyde [cytosol] | several | - | - | -
5-Fluorocytosine diffusion extracellular to periplasm | 5-Fluorocytosine [extracellular space] ⇌ 5-Fluorocytosine [periplasm] | several | - | - | -
5-fluorocytosine transport via Faciliated Diffusion, periplasmatic | 5-Fluorocytosine [periplasm] ⇌ 5-Fluorocytosine [cytosol] | several | - | - | -
Fe2+ diffusion extracellular to periplasm | Fe2+ [extracellular space] ⇌ Fe2+ [periplasm] | several | - | - | -
iron (II) transport via ABC system, periplasmatic | ATP [cytosol] + Fe2+ [periplasm] + H2O [cytosol] → ADP [cytosol] + Fe2+ [cytosol] + H+ [cytosol] + phosphate [cytosol] | several | - | - | -
Fe3+ diffusion extracellular to periplasm | Fe3+ [extracellular space] ⇌ Fe3+ [periplasm] | several | - | - | -
iron (III) transport via ABC system, periplasmatic | ATP [cytosol] + Fe3+ [periplasm] + H2O [cytosol] → ADP [cytosol] + Fe3+ [cytosol] + H+ [cytosol] + phosphate [cytosol] | several | 3.6.3.30 | - | -
iron III transport, periplasmatic | Fe3+ [periplasm] → Fe3+ [cytosol] | several | - | - | -
Ferrichrome diffusion extracellular to periplasm | Ferrichrome [extracellular space] ⇌ Ferrichrome [periplasm] | several | - | - | -
Ferrichrome transport via ABC module, periplasmatic | ATP [cytosol] + Ferrichrome [periplasm] + H2O [cytosol] → ADP [cytosol] + Ferrichrome [cytosol] + H+ [cytosol] + phosphate [cytosol] | several | 3.6.3.34 | - | -
Folate secretion, periplasmatic | Folate [cytosol] → Folate [periplasm] | several | - | - | -
Folate diffusion extracellular to periplasm | Folate [extracellular space] ⇌ Folate [periplasm] | several | - | - | -
Formate diffusion extracellular to periplasm | Formate [extracellular space] ⇌ Formate [periplasm] | several | - | - | -
formate transport in via proton symport, periplasmatic | Formate [periplasm] + H+ [periplasm] ⇌ Formate [cytosol] + H+ [cytosol] | several | - | - | -
D-Fructuronate diffusion extracellular to periplasm | D-Fructuronate [extracellular space] ⇌ D-Fructuronate [periplasm] | several | - | - | -
D-fructuronate transport via proton symport, reversible, periplasmatic | D-Fructuronate [periplasm] + H+ [periplasm] ⇌ D-Fructuronate [cytosol] + H+ [cytosol] | several | - | - | -
D-Fructose diffusion extracellular to periplasm | D-Fructose [extracellular space] ⇌ D-Fructose [periplasm] | several | - | - | -
D-fructose transport via PEP:Pyr PTS, periplasmatic | D-Fructose [periplasm] + Phosphoenolpyruvate [cytosol] → D-Fructose 1-phosphate [cytosol] + Pyruvate [cytosol] | several | - | - | -
L-Fucose 1-phosphate diffusion extracellular to periplasm | L-Fucose 1-phosphate [extracellular space] ⇌ L-Fucose 1-phosphate [periplasm] | several | - | - | -
Fucose 1-phosphate transport via phosphate antiport, periplasmatic | L-Fucose 1-phosphate [periplasm] + 2 phosphate [cytosol] ⇌ L-Fucose 1-phosphate [cytosol] + 2 phosphate [periplasm] | several | - | - | -
Fumarate diffusion extracellular to periplasm | Fumarate [extracellular space] ⇌ Fumarate [periplasm] | several | - | - | -
Fumarate transport via proton symport (2 H), periplasmatic | Fumarate [periplasm] + 2 H+ [periplasm] → Fumarate [cytosol] + 2 H+ [cytosol] | several | - | - | -
Fumarate transport via diffusion, periplasmatic | Fumarate [cytosol] ⇌ Fumarate [periplasm] | several | - | - | -
fumarate irreversible transport via symport, periplasmatic | Fumarate [periplasm] + H+ [periplasm] → Fumarate [cytosol] + H+ [cytosol] | several | - | - | -
fluvstatin-glucuronide diffusion extracellular to periplasm | fluvstatin-glucuronide [extracellular space] ⇌ fluvstatin-glucuronide [periplasm] | several | - | - | -
Glucuronate transport in via proton symport fluvstatin-glucuronide, periplasmatic | fluvstatin-glucuronide [periplasm] + H+ [periplasm] → fluvstatin-glucuronide [cytosol] + H+ [cytosol] | several | - | - | -
des-isopropyl-dihydro-fluvastatin-tetranor-glucuronide diffusion extracellular to periplasm | des-isopropyl-dihydro-fluvastatin-tetranor-glucuronide [extracellular space] ⇌ des-isopropyl-dihydro-fluvastatin-tetranor-glucuronide [periplasm] | several | - | - | -
Glucuronate transport in via proton symport des-isopropyl-dihydro-fluvastatin-tetranor-glucuronide, periplasmatic | des-isopropyl-dihydro-fluvastatin-tetranor-glucuronide [periplasm] + H+ [periplasm] → des-isopropyl-dihydro-fluvastatin-tetranor-glucuronide [cytosol] + H+ [cytosol] | several | - | - | -
beta-glucuronidase reaction product export des-isopropyl-dihydro-fluvastatin-tetranor, periplasmatic | des-isopropyl-dihydro-fluvastatin-tetranor [cytosol] → des-isopropyl-dihydro-fluvastatin-tetranor [periplasm] | several | - | - | -
des-isopropyl-dihydro-fluvastatin-tetranor diffusion extracellular to periplasm | des-isopropyl-dihydro-fluvastatin-tetranor [extracellular space] ⇌ des-isopropyl-dihydro-fluvastatin-tetranor [periplasm] | several | - | - | -
beta-glucuronidase reaction product export fluvastatin, periplasmatic | fluvastatin [cytosol] → fluvastatin [periplasm] | several | - | - | -
fluvastatin diffusion extracellular to periplasm | fluvastatin [extracellular space] ⇌ fluvastatin [periplasm] | several | - | - | -
D-Glucose 6-phosphate diffusion extracellular to periplasm | D-Glucose 6-phosphate [extracellular space] ⇌ D-Glucose 6-phosphate [periplasm] | several | - | - | -
Glucose-6-phosphate transport via phosphate antiport, periplasmatic | D-Glucose 6-phosphate [periplasm] + 2 phosphate [cytosol] → D-Glucose 6-phosphate [cytosol] + 2 phosphate [periplasm] | several | - | - | -
D-Galactonate diffusion extracellular to periplasm | D-Galactonate [extracellular space] ⇌ D-Galactonate [periplasm] | several | - | - | -
D-galactonate transport via proton symport, reversible, periplasmatic | D-Galactonate [periplasm] + H+ [periplasm] ⇌ D-Galactonate [cytosol] + H+ [cytosol] | several | - | - | -
D-Galactarate diffusion extracellular to periplasm | D-Galactarate [extracellular space] ⇌ D-Galactarate [periplasm] | several | - | - | -
galactarate transport in via proton symport, periplasmatic | D-Galactarate [periplasm] + H+ [periplasm] ⇌ D-Galactarate [cytosol] + H+ [cytosol] | several | - | - | -
galactitol diffusion extracellular to periplasm | galactitol [extracellular space] ⇌ galactitol [periplasm] | several | - | - | -
Galactitol transport via PEP:Pyr PTS, periplasmatic | galactitol [periplasm] + Phosphoenolpyruvate [cytosol] → Galactitol 1-phosphate [cytosol] + Pyruvate [cytosol] | several | - | - | -
galacturonate transport in via proton symport, periplasmatic | D-Galacturonate [cytosol] + H+ [cytosol] ⇌ D-Galacturonate [periplasm] + H+ [periplasm] | several | - | - | -
D-Galacturonate diffusion extracellular to periplasm | D-Galacturonate [extracellular space] ⇌ D-Galacturonate [periplasm] | several | - | - | -
D-Galactose diffusion extracellular to periplasm | D-Galactose [extracellular space] ⇌ D-Galactose [periplasm] | several | - | - | -
D-galactose transport via ABC system, periplasmatic | ATP [cytosol] + D-Galactose [periplasm] + H2O [cytosol] → ADP [cytosol] + D-Galactose [cytosol] + H+ [cytosol] + phosphate [cytosol] | several | 3.6.3.17 | - | -
Galactose Transport (Uniport), periplasmatic | D-Galactose [periplasm] ⇌ D-Galactose [cytosol] | several | - | - | -
D-Galactose Transport via Proton Symport, periplasmatic | D-Galactose [periplasm] + 2 H+ [periplasm] → D-Galactose [cytosol] + 2 H+ [cytosol] | several | - | - | -
D-Glucosamine diffusion extracellular to periplasm | D-Glucosamine [extracellular space] ⇌ D-Glucosamine [periplasm] | several | - | - | -
D-glucosamine transport via PEP:Pyr PTS, periplasmatic | D-Glucosamine [periplasm] + Phosphoenolpyruvate [cytosol] → D-Glucosamine 6-phosphate [cytosol] + Pyruvate [cytosol] | several | - | - | -
gamma-butyrobetaine transport, periplasmatic | gamma-butyrobetaine [cytosol] → gamma-butyrobetaine [periplasm] | several | - | - | -
glucuronide-conjugate of 3-methoxy-acetaminophen diffusion extracellular to periplasm | glucuronide-conjugate of 3-methoxy-acetaminophen [extracellular space] ⇌ glucuronide-conjugate of 3-methoxy-acetaminophen [periplasm] | several | - | - | -
Glucuronate transport in via proton symport glucuronide-conjugate of 3-methoxy-acetaminophen, periplasmatic | glucuronide-conjugate of 3-methoxy-acetaminophen [periplasm] + H+ [periplasm] → glucuronide-conjugate of 3-methoxy-acetaminophen [cytosol] + H+ [cytosol] | several | - | - | -
D-gluconate diffusion extracellular to periplasm | D-gluconate [extracellular space] ⇌ D-gluconate [periplasm] | several | - | - | -
D-gluconate transport via proton symport, reversible, periplasmatic | D-gluconate [periplasm] + H+ [periplasm] ⇌ D-gluconate [cytosol] + H+ [cytosol] | several | - | - | -
D-glucarate(2-) diffusion extracellular to periplasm | D-glucarate(2-) [extracellular space] ⇌ D-glucarate(2-) [periplasm] | several | - | - | -
glucarate transport in via proton symport, periplasmatic | D-glucarate(2-) [periplasm] + H+ [periplasm] ⇌ D-glucarate(2-) [cytosol] + H+ [cytosol] | several | - | - | -
D-glucuronate diffusion extracellular to periplasm | D-glucuronate [extracellular space] ⇌ D-glucuronate [periplasm] | several | - | - | -
glucuronate transport in via proton symport, periplasmatic | D-glucuronate [periplasm] + H+ [periplasm] ⇌ D-glucuronate [cytosol] + H+ [cytosol] | several | - | - | -
D-glucose diffusion extracellular to periplasm | D-glucose [extracellular space] ⇌ D-glucose [periplasm] | several | - | - | -
D-glucose transport via ABC system, periplasmatic | ATP [cytosol] + D-glucose [periplasm] + H2O [cytosol] → ADP [cytosol] + D-glucose [cytosol] + H+ [cytosol] + phosphate [cytosol] | several | 3.6.3.17 | - | -
D-glucose transport via PEP:Pyr PTS, periplasmatic | D-glucose [periplasm] + Phosphoenolpyruvate [cytosol] → D-Glucose 6-phosphate [cytosol] + Pyruvate [cytosol] | several | - | - | -
L-glutamine diffusion extracellular to periplasm | L-glutamine [extracellular space] ⇌ L-glutamine [periplasm] | several | - | - | -
L-glutamine transport via ABC system, periplasmatic | ATP [cytosol] + L-glutamine [periplasm] + H2O [cytosol] → ADP [cytosol] + L-glutamine [cytosol] + H+ [cytosol] + phosphate [cytosol] | several | 3.6.3.21 | - | -
L-glutamine reversible transport via proton symport, periplasmatic | L-glutamine [periplasm] + H+ [periplasm] ⇌ L-glutamine [cytosol] + H+ [cytosol] | several | - | - | -
Galantamine Glucuronide diffusion extracellular to periplasm | Galantamine Glucuronide [extracellular space] ⇌ Galantamine Glucuronide [periplasm] | several | - | - | -
Glucuronate transport in via proton symport Galantamine Glucuronide, periplasmatic | Galantamine Glucuronide [periplasm] + H+ [periplasm] → Galantamine Glucuronide [cytosol] + H+ [cytosol] | several | - | - | -
beta-glucuronidase reaction product export Galantamine, periplasmatic | Galantamine [cytosol] → Galantamine [periplasm] | several | - | - | -
Galantamine diffusion extracellular to periplasm | Galantamine [extracellular space] ⇌ Galantamine [periplasm] | several | - | - | -
L-glutamate diffusion extracellular to periplasm | L-glutamate [extracellular space] ⇌ L-glutamate [periplasm] | several | - | - | -
L-glutamate transport via ABC system, periplasmatic | ATP [cytosol] + L-glutamate [periplasm] + H2O [cytosol] → ADP [cytosol] + L-glutamate [cytosol] + H+ [cytosol] + phosphate [cytosol] | several | 3.6.3.21 | - | -
L-glutamate transport in via proton symport, periplasmatic | L-glutamate [periplasm] + H+ [periplasm] → L-glutamate [cytosol] + H+ [cytosol] | several | - | - | -
Major Facilitator (Mfs) Tcdb:2.A.18.6.3, periplasmatic | L-glutamate [periplasm] + Sodium [periplasm] → L-glutamate [cytosol] + Sodium [cytosol] | several | - | - | -
Glycyl-L-asparagine diffusion extracellular to periplasm | Glycyl-L-asparagine [extracellular space] ⇌ Glycyl-L-asparagine [periplasm] | several | - | - | -
Glycyl-L-asparagine transport via ABC system, periplasmatic | ATP [cytosol] + Glycyl-L-asparagine [periplasm] + H2O [cytosol] → ADP [cytosol] + Glycyl-L-asparagine [cytosol] + H+ [cytosol] + phosphate [cytosol] | several | - | - | -
Glycyl-L-aspartate diffusion extracellular to periplasm | Glycyl-L-aspartate [extracellular space] ⇌ Glycyl-L-aspartate [periplasm] | several | - | - | -
Glycyl-L-aspartate transport via ABC system, periplasmatic | ATP [cytosol] + Glycyl-L-aspartate [periplasm] + H2O [cytosol] → ADP [cytosol] + Glycyl-L-aspartate [cytosol] + H+ [cytosol] + phosphate [cytosol] | several | - | - | -